One subsystem of glcAnaerobicNH4_2 (SBRG/MetPath), a genome-scale metabolic model of Escherichia coli str. K-12 substr. MG1655: 15 reactions and 15 genes.

reaction | equation | compartment | EC | gene rule | PMID
Homoserine O-succinyltransferase | L-Homoserine + Succinyl-CoA => CoA + O-Succinyl-L-homoserine | cytosol | 2.3.1.46 | metA | -
O-succinylhomoserine lyase (L-cysteine) | L-Cysteine + O-Succinyl-L-homoserine => L-Cystathionine + H+ + Succinate | cytosol | 2.5.1.48 | metB | -
Cystathionine b-lyase | L-Cystathionine + H2O => L-Homocysteine + Ammonium + Pyruvate | cytosol | 4.4.1.8 | malY or metC | -
Homocysteine S-methyltransferase | S-Adenosyl-L-methionine + L-Homocysteine => S-Adenosyl-L-homocysteine + H+ + L-Methionine | cytosol | 2.1.1, 2.1.1.10 | mmuM | -
S-adenosylhomocysteine nucleosidase | S-Adenosyl-L-homocysteine + H2O => Adenine + S-Ribosyl-L-homocysteine | cytosol | 3.2.2.9 | mtn | -
S-ribosylhomocysteine cleavage enzyme | S-Ribosyl-L-homocysteine => 4,5-dihydroxy-2,3-pentanedione + L-Homocysteine | cytosol | 4.4.1.21 | luxS | -
4,5-dihydroxy-2,3-pentanedione cyclization (spontaneous) | 4,5-dihydroxy-2,3-pentanedione => (2R,4S)-2-methyl-2,4-dihydroxydihydrofuran-3-one | cytosol | - | none (spontaneous) | -
(2R,4S)-2-methyl-2,3,3,4-tetrahydroxytetrahydrofuran synthesis (spontaneous) | H2O + (2R,4S)-2-methyl-2,4-dihydroxydihydrofuran-3-one => (2R,4S)-2-methyl-2,3,3,4-tetrahydroxytetrahydrofuran | cytosol | - | none (spontaneous) | -
Homocysteine Methyltransferase | L-Homocysteine + S-Methyl-L-methionine => H+ + 2 L-Methionine | cytosol | 2.1.1.10 | mmuM | -
Methionine adenosyltransferase | ATP + H2O + L-Methionine => S-Adenosyl-L-methionine + Phosphate + Diphosphate | cytosol | 2.5.1.6 | metK | -
Methionine oxidation (spontaneous) | Hydrogen peroxide + L-Methionine => H2O + L-Methionine Sulfoxide | cytosol | - | none (spontaneous) | -
L-methionine-S-oxide reductase | L-Methionine Sulfoxide + Reduced thioredoxin => H2O + L-Methionine + Oxidized thioredoxin | cytosol | 1.8.4.13, 1.8.4.14 | (msrA and trxC) or (msrA and trxA) or (bisC and trxC) or (bisC and trxA) | -
Methionine oxidation 2 (spontaneous) | Hydrogen peroxide + L-Methionine => H2O + L-methionine-R-sulfoxide | cytosol | - | none (spontaneous) | -
L-methionine-R-sulfoxide reductase | L-methionine-R-sulfoxide + Reduced thioredoxin => H2O + L-Methionine + Oxidized thioredoxin | cytosol | 1.8.4.14 | (msrB and trxC) or (msrB and trxA) | -
Methionine synthase | 5-Methyltetrahydrofolate + L-Homocysteine => H+ + L-Methionine + 5,6,7,8-Tetrahydrofolate | cytosol | 2.1.1.13 | metH or metE | -

Subsystem: Methionine Metabolism